# Porphyrin metabolism - Yersinia pseudotuberculosis IP 32953 (serotype I)
KEGG pathway yps00860
Organism: Yersinia pseudotuberculosis IP 32953 (serotype I) (Prokaryotes > Bacteria > Enterobacteria > Yersinia)
The steps and any description are KEGG's general ones. This genome's genes are matched to them by orthology.
Class: Metabolism > Metabolism of cofactors and vitamins

Porphyrins are a group of chemical compounds with the backbone ring structure consisting of four linked pyrrole units. Metal complexes of porphyrins, as well as those of corrinoids with the one-carbon shorter ring structure, play important biological roles. They include iron-containing heme, magnesium-containing chlorophyll, nickel-containing coenzyme F430 and cobalt-containing cobamide (such as vitamin B12 coenzyme) as shown in this map.

Heme biosynthesis, plants and bacteria, glutamate => heme (module M00121, complete in this genome):
(1) L-Glutamate => L-Glutamyl-tRNA(Glu). tRNA(Glu) + L-Glutamate + ATP <=> L-Glutamyl-tRNA(Glu) + Diphosphate + AMP (R05578, EC 6.1.1.17). Catalysed by glutamyl-tRNA synthetase: gltX (YPTB2707).
(2) L-Glutamyl-tRNA(Glu) => (S)-4-Amino-5-oxopentanoate. L-Glutamyl-tRNA(Glu) + NADPH + H+ <=> (S)-4-Amino-5-oxopentanoate + tRNA(Glu) + NADP+ (R04109, EC 1.2.1.70). Catalysed by glutamyl-tRNA reductase: hemA (YPTB2004).
(3) (S)-4-Amino-5-oxopentanoate => 5-Aminolevulinate. 5-Aminolevulinate <=> (S)-4-Amino-5-oxopentanoate (R02272, EC 5.4.3.8). Catalysed by glutamate-1-semialdehyde 2,1-aminomutase: hemL (YPTB0742).
(4) 5-Aminolevulinate => Porphobilinogen. 2 5-Aminolevulinate <=> Porphobilinogen + 2 H2O (R00036, EC 4.2.1.24). Catalysed by porphobilinogen synthase: hemB (YPTB0262).
(5) Porphobilinogen => Hydroxymethylbilane. 4 Porphobilinogen + H2O <=> Hydroxymethylbilane + 4 Ammonia (R00084, EC 2.5.1.61). Catalysed by hydroxymethylbilane synthase: hemC (YPTB0184).
(6) Hydroxymethylbilane => Uroporphyrinogen III. Hydroxymethylbilane <=> Uroporphyrinogen III + H2O (R03165, EC 4.2.1.75). Catalysed by uroporphyrinogen-III synthase: hemD (YPTB0183).
(7) Uroporphyrinogen III => Coproporphyrinogen III. Uroporphyrinogen III <=> Coproporphyrinogen III + 4 CO2 (R03197, EC 4.1.1.37). Catalysed by uroporphyrinogen decarboxylase: hemE (YPTB0294).
(8) Coproporphyrinogen III => Protoporphyrinogen IX. Coproporphyrinogen III + Oxygen <=> Protoporphyrinogen IX + 2 CO2 + 2 H2O (R03220, EC 1.3.3.3). Catalysed by coproporphyrinogen III oxidase: hemF (YPTB2754). Alternatively: Coproporphyrinogen III + 2 S-Adenosyl-L-methionine <=> Protoporphyrinogen IX + 2 CO2 + 2 L-Methionine + 2 5'-Deoxyadenosine (R06895, EC 1.3.98.3). Catalysed by oxygen-independent coproporphyrinogen III oxidase: hemN (YPTB0021).
(9) Protoporphyrinogen IX => Protoporphyrin. Protoporphyrinogen IX + 3 Quinone <=> Protoporphyrin + 3 Hydroquinone (R09489, EC 1.3.5.3). Catalysed by menaquinone-dependent protoporphyrinogen oxidase: hemG (YPTB0271).
(10) Protoporphyrin => Heme. Protoporphyrin + Fe2+ <=> Heme + 2 H+ (R00310, EC 4.98.1.1). Catalysed by protoporphyrin/coproporphyrin ferrochelatase: hemH (YPTB0997).

Siroheme biosynthesis, glutamyl-tRNA => siroheme (module M00846, complete in this genome):
(1) L-Glutamyl-tRNA(Glu) => (S)-4-Amino-5-oxopentanoate. Reaction R04109 (hemA), as in step 2 of module M00121.
(2) (S)-4-Amino-5-oxopentanoate => 5-Aminolevulinate. Reaction R02272 (hemL), as in step 3 of module M00121.
(3) 5-Aminolevulinate => Porphobilinogen. Reaction R00036 (hemB), as in step 4 of module M00121.
(4) Porphobilinogen => Hydroxymethylbilane. Reaction R00084 (hemC), as in step 5 of module M00121.
(5) Hydroxymethylbilane => Uroporphyrinogen III. Reaction R03165 (hemD), as in step 6 of module M00121.
(6) Uroporphyrinogen III => Precorrin 2. 2 S-Adenosyl-L-methionine + Uroporphyrinogen III <=> 2 S-Adenosyl-L-homocysteine + Precorrin 2 (R03194, EC 2.1.1.107). Catalysed by uroporphyrin-III C-methyltransferase / precorrin-2 dehydrogenase / sirohydrochlorin ferrochelatase: cysG (YPTB0764), cysG (YPTB3743); uroporphyrin-III C-methyltransferase: hemX (YPTB0182).
(7) Precorrin 2 => Sirohydrochlorin. Precorrin 2 + NAD+ <=> Sirohydrochlorin + NADH + H+ (R03947, EC 1.3.1.76). Catalysed by uroporphyrin-III C-methyltransferase / precorrin-2 dehydrogenase / sirohydrochlorin ferrochelatase: cysG.
(8) Sirohydrochlorin => Siroheme. Siroheme + 2 H+ <=> Fe2+ + Sirohydrochlorin (R02864, EC 4.99.1.4). Catalysed by uroporphyrin-III C-methyltransferase / precorrin-2 dehydrogenase / sirohydrochlorin ferrochelatase: cysG.

Further reactions:
  Cob(II)yrinate a,c diamide => Adenosyl cobyrinate a,c diamide. 2 ATP + 2 Cob(II)yrinate a,c diamide + [Reduced NADPH---hemoprotein reductase] <=> 2 Triphosphate + 2 Adenosyl cobyrinate a,c diamide + [Oxidized NADPH---hemoprotein reductase] (R12184, EC 2.5.1.17). Catalysed by cob(I)alamin adenosyltransferase: btuR (YPTB2136).
  Coproporphyrin III => Fe-coproporphyrin III. Fe-coproporphyrin III + 2 H+ <=> Coproporphyrin III + Fe2+ (R11329, EC 4.99.1.9). Catalysed by protoporphyrin/coproporphyrin ferrochelatase: hemH.
  Cob(I)yrinate a,c diamide => Adenosyl cobyrinate a,c diamide. Cob(I)yrinate a,c diamide + ATP <=> Adenosyl cobyrinate a,c diamide + Triphosphate (R05220, EC 2.5.1.17). Catalysed by cob(I)alamin adenosyltransferase: btuR.
  Uroporphyrinogen I => Coproporphyrinogen I. Uroporphyrinogen I <=> Coproporphyrinogen I + 4 CO2 (R04972, EC 4.1.1.37). Catalysed by uroporphyrinogen decarboxylase: hemE.
  Fe2+ => Fe3+. Oxygen + 4 Fe2+ + 4 H+ <=> 4 Fe3+ + 2 H2O (R00078, EC 1.16.3.1). Catalysed by bacterioferritin: bfr (YPTB3700).
  Heme => Heme O. Heme + H2O + trans,trans-Farnesyl diphosphate <=> Heme O + Diphosphate (R07411, EC 2.5.1.141). Catalysed by heme o synthase: cyoE (YPTB0948).
  Cob(I)alamin => Cobamide coenzyme. ATP + Cob(I)alamin <=> Triphosphate + Cobamide coenzyme (R01492, EC 2.5.1.17). Catalysed by cob(I)alamin adenosyltransferase: btuR.
  Cobinamide => Adenosyl cobinamide. ATP + Cobinamide <=> Triphosphate + Adenosyl cobinamide (R07268, EC 2.5.1.17). Catalysed by cob(I)alamin adenosyltransferase: btuR.

Modules complete in this genome:
  Heme biosynthesis, plants and bacteria, glutamate => heme (M00121)
  Siroheme biosynthesis, glutamyl-tRNA => siroheme (M00846)
